Secondary Metabolites: Histidine Biosynthesis (SMP0454641)

Organism: Bacteroides sp. 3_1_40A
Category: Metabolite Pathway / Metabolic
Propagated by homology from SMP0001000

Description:
Histidine biosynthesis starts with a product of PRPP biosynthesis pathway, phosphoribosyl pyrophosphate which interacts with a hydrogen ion through an ATP phosphoribosyltransferase resulting in an pyrophosphate and a phosphoribosyl-ATP. The phosphoribosyl-ATP interacts with water through a phosphoribosyl-AMP cyclohydrolase / phosphoribosyl-ATP pyrophosphatase resulting in the release of pyrophosphate, hydrogen ion and a phosphoribosyl-AMP. The same enzyme proceeds to interact with phosphoribosyl-AMP and water resulting in a 1-(5'-Phosphoribosyl)-5-amino-4-imidazolecarboxamide. The product is then isomerized by a N-(5'-phospho-L-ribosyl-formimino)-5-amino-1-(5'-phosphoribosyl)-4-imidazolecarboxamide isomerase resulting in a PhosphoribosylformiminoAICAR-phosphate, which reacts with L-glutamine through an imidazole glycerol phosphate synthase resulting in a L-glutamic acid, hydrogen ion, 5-aminoimidazole-4-carboxamide and a D-erythro-imidazole-glycerol-phosphate. D-erythro-imidazole-glycerol-phosphate reacts with a imidazoleglycerol-phosphate dehydratase / histidinol-phosphatase, dehydrating the compound and resulting in a imidazole acetol-phosphate. Next, imidazole acetol-phosphate reacts with L-glutamic acid through a histidinol-phosphate aminotransferase, releasing oxoglutaric acid and L-histidinol-phosphate. The latter compound interacts with water and a imidazoleglycerol-phosphate dehydratase / histidinol-phosphatase resulting in L-histidinol and phosphate. L-histidinol interacts with a NAD-driven histidinol dehydrogenase resulting in a Histidinal. Histidinal in turn reacts with water in a NAD driven histidinal dehydrogenase resulting in L-Histidine. L-Histidine then represses ATP phosphoribosyltransferase, regulation its own biosynthesis.